Pathway: Benzoate degradation - Listeria monocytogenes SLCC2755 (serotype 1/2b)
KEGG pathway lmw00362
Organism: Listeria monocytogenes SLCC2755 (serotype 1/2b) (Prokaryotes > Bacteria > Bacilli > Listeria)
Genes are placed on KEGG's reference pathway by orthology. The organism may not use every step.
Class: Metabolism > Xenobiotics biodegradation and metabolism

[Reactions]
  Catechol => 2-Hydroxymuconate semialdehyde. Catechol + Oxygen <=> 2-Hydroxymuconate semialdehyde (R00816, EC 1.13.11.2). Catalysed by catechol 2,3-dioxygenase: LMOSLCC2755_0655.
  2-Hydroxymuconate <=> gamma-Oxalocrotonate (R03966, EC 5.3.2.6). Catalysed by 4-oxalocrotonate tautomerase: LMOSLCC2755_2570.
  Acetoacetyl-CoA => Acetyl-CoA. 2 Acetyl-CoA <=> CoA + Acetoacetyl-CoA (R00238, EC 2.3.1.9). Catalysed by acetyl-CoA C-acetyltransferase: LMOSLCC2755_1419.
  3-Sulfocatechol => 2-Hydroxymuconate. 3-Sulfocatechol + Oxygen + H2O <=> 2-Hydroxymuconate + Sulfite (R07795, EC 1.13.11.2). Catalysed by catechol 2,3-dioxygenase: LMOSLCC2755_0655.
